One subsystem of Oscillatoria-nigro-viridis (paromita98/RECONSTRUCTION-OF-GENOME-SCALE-METABOLIC-MODEL), a genome-scale metabolic model of an organism or community that the file does not name: 7 reactions and 2 genes.

1. L-Cysteine hydrogen-sulfide-lyase (deaminating; pyruvate-forming), EC 4.4.1.1, 4.4.1.28
   H2O + L-Cysteine => H+ + NH3 + Pyruvate + H2S  (cytosol)
   Genes: NC_019729_1_3553033_3553962 or NC_019729_1_5587316_5586384

2. L-Cystine L-Cysteine-lyase (deaminating), EC 4.4.1.13, 4.4.1.6, 4.4.1.8
   H2O + L-Cystine <=> NH3 + Pyruvate + Thiocysteine  (cytosol)

3. Cystathionine L-homocysteine-lyase (deaminating), EC 4.4.1.13, 4.4.1.6, 4.4.1.8
   H2O + Cystathionine => NH3 + Pyruvate + Homocysteine  (cytosol)

4. Selenocystathionine L-homocysteine-lyase (deaminating), EC 4.4.1.13, 4.4.1.6, 4.4.1.8
   H2O + Selenocystathionine => NH3 + Pyruvate + Selenohomocysteine  (cytosol)

5. S-Alkyl-L-cysteine alkylthiol-lyase (deaminating), EC 4.4.1.13, 4.4.1.6, 4.4.1.8
   H2O + H+ + S-Alkyl-L-cysteine => NH3 + Pyruvate + Alkyl thiol  (cytosol)

6. RS-CH2-CH(NH3+)COO- thiol-lyase (deaminating), EC 4.4.1.13, 4.4.1.6, 4.4.1.8
   H2O + H+ + S-Aryl-L-cysteine => NH3 + Pyruvate + RSH  (cytosol)

7. L-cystathionine L-homocysteine-lyase (deaminating; pyruvate-forming), EC 4.4.1.13, 4.4.1.6, 4.4.1.8
   H2O + (2R)-2-azaniumyl-4-{[(2R)-2-azaniumyl-2-carboxylatoethyl]sulfanyl}butanoate => NH3 + Pyruvate + Homocysteine  (cytosol)

Subsystem: S-(6-hydroxy-4-methylhexan-4-yl)-L-cysteinylglycine degradation